Pathway: One carbon pool by folate - Lysinibacillus sp. 2017
KEGG pathway lyz00670
Organism: Lysinibacillus sp. 2017 (Prokaryotes > Bacteria > Bacilli > Lysinibacillus)
Projected from a reference pathway through KEGG orthologs, so not all of it need apply to this organism.
Class: Metabolism > Metabolism of cofactors and vitamins

## C1-unit interconversion, prokaryotes (module M00140, complete in this genome)
Step 1: Tetrahydrofolate <=> 5,10-Methylenetetrahydrofolate. 5,10-Methylenetetrahydrofolate + Glycine + H2O <=> Tetrahydrofolate + L-Serine (R00945, EC 2.1.2.1). Catalysed by glycine hydroxymethyltransferase: DCE79_02355.
Step 2: 5,10-Methylenetetrahydrofolate <=> 5,10-Methenyltetrahydrofolate. 5,10-Methylenetetrahydrofolate + NADP+ <=> 5,10-Methenyltetrahydrofolate + NADPH (R01220, EC 1.5.1.5). Catalysed by methylenetetrahydrofolate dehydrogenase (NADP+) / methenyltetrahydrofolate cyclohydrolase: DCE79_11180.
Step 3: 5,10-Methenyltetrahydrofolate <=> 10-Formyltetrahydrofolate. 5,10-Methenyltetrahydrofolate + H2O <=> 10-Formyltetrahydrofolate + H+ (R01655, EC 3.5.4.9). Catalysed by methylenetetrahydrofolate dehydrogenase (NADP+) / methenyltetrahydrofolate cyclohydrolase: DCE79_11180.
Step 4: 10-Formyltetrahydrofolate <=> Tetrahydrofolate. Tetrahydrofolate + Formate + ATP <=> ADP + Orthophosphate + 10-Formyltetrahydrofolate (R00943, EC 6.3.4.3). Catalysed by formate--tetrahydrofolate ligase: DCE79_06515.

## Further reactions
* 5-Methyltetrahydrofolate <=> Tetrahydrofolate. 5-Methyltetrahydrofolate + L-Homocysteine <=> Tetrahydrofolate + L-Methionine (R00946, EC 2.1.1.13). Catalysed by 5-methyltetrahydrofolate--homocysteine methyltransferase: metH (DCE79_16645); methionine synthase / methylenetetrahydrofolate reductase (NADH): DCE79_16650.
* Tetrahydrofolate <=> 5,10-Methylenetetrahydrofolate. [Protein]-S8-aminomethyldihydrolipoyllysine + Tetrahydrofolate <=> Dihydrolipoylprotein + 5,10-Methylenetetrahydrofolate + Ammonia (R04125, EC 2.1.2.10). Catalysed by glycine cleavage system T protein (aminomethyltransferase): gcvT (DCE79_11650).
* 5,10-Methylenetetrahydrofolate <=> Dihydrofolate. dUMP + 5,10-Methylenetetrahydrofolate <=> Dihydrofolate + dTMP (R02101, EC 2.1.1.45). Catalysed by thymidylate synthase: DCE79_08605.
* Dihydrofolate <=> Tetrahydrofolate. Tetrahydrofolate + NAD+ <=> Dihydrofolate + NADH + H+ (R00936, EC 1.5.1.3). Catalysed by dihydrofolate reductase: DCE79_08615.
* Dihydrofolate <=> Tetrahydrofolate. Tetrahydrofolate + NADP+ <=> Dihydrofolate + NADPH + H+ (R00939, EC 1.5.1.3). Catalysed by dihydrofolate reductase: DCE79_08615.
* 5,10-Methylenetetrahydrofolate => 5-Methyltetrahydrofolate. 5-Methyltetrahydrofolate + NAD+ <=> 5,10-Methylenetetrahydrofolate + NADH + H+ (R07168, EC 1.5.1.54). Catalysed by methionine synthase / methylenetetrahydrofolate reductase (NADH): DCE79_16650.
* 5,10-Methenyltetrahydrofolate => Folinic acid. Folinic acid <=> 5,10-Methenyltetrahydrofolate + H2O (R02300, EC 2.1.2.10). Catalysed by glycine cleavage system T protein (aminomethyltransferase): gcvT.
* Folinic acid => 5,10-Methenyltetrahydrofolate. ATP + Folinic acid + H+ <=> ADP + Orthophosphate + 5,10-Methenyltetrahydrofolate (R02301, EC 6.3.3.2). Catalysed by 5-formyltetrahydrofolate cyclo-ligase: DCE79_11725.
* 5,10-Methenyltetrahydrofolate => Tetrahydrofolate. 5'-Phosphoribosylglycinamide + 5,10-Methenyltetrahydrofolate + H2O <=> 5'-Phosphoribosyl-N-formylglycinamide + Tetrahydrofolate (R04326, EC 2.1.2.2). Catalysed by phosphoribosylglycinamide formyltransferase 1: DCE79_16465.
* 10-Formyltetrahydrofolate => Tetrahydrofolate. L-Methionyl-tRNA + 10-Formyltetrahydrofolate <=> Tetrahydrofolate + N-Formylmethionyl-tRNA (R03940, EC 2.1.2.9). Catalysed by methionyl-tRNA formyltransferase: DCE79_04130.
* 10-Formyltetrahydrofolate <=> Tetrahydrofolate. 10-Formyltetrahydrofolate + 5'-Phosphoribosylglycinamide <=> Tetrahydrofolate + 5'-Phosphoribosyl-N-formylglycinamide (R04325, EC 2.1.2.2). Catalysed by phosphoribosylglycinamide formyltransferase 1: DCE79_16465.
* 10-Formyltetrahydrofolate <=> Tetrahydrofolate. 10-Formyltetrahydrofolate + 1-(5'-Phosphoribosyl)-5-amino-4-imidazolecarboxamide <=> Tetrahydrofolate + 1-(5'-Phosphoribosyl)-5-formamido-4-imidazolecarboxamide (R04560, EC 2.1.2.3). Catalysed by phosphoribosylaminoimidazolecarboxamide formyltransferase / IMP cyclohydrolase: purH (DCE79_16460).
* Folate => Tetrahydrofolate. Tetrahydrofolate + 2 NAD+ <=> Folate + 2 NADH + 2 H+ (R00937, EC 1.5.1.3). Catalysed by dihydrofolate reductase: DCE79_08615.
* Folate => Tetrahydrofolate. Tetrahydrofolate + 2 NADP+ <=> Folate + 2 NADPH + 2 H+ (R00940, EC 1.5.1.3). Catalysed by dihydrofolate reductase: DCE79_08615.
* Folate <=> Dihydrofolate. Dihydrofolate + NAD+ <=> Folate + NADH + H+ (R02235, EC 1.5.1.3). Catalysed by dihydrofolate reductase: DCE79_08615.
* Folate <=> Dihydrofolate. Dihydrofolate + NADP+ <=> Folate + NADPH + H+ (R02236, EC 1.5.1.3). Catalysed by dihydrofolate reductase: DCE79_08615.

## Modules complete in this genome
* C1-unit interconversion, prokaryotes (M00140)
* Glycine cleavage system (M00621)
